One subsystem of Lactobacillus acetotolerans strain UBA4984 (Tjmoutinho/Lactobacillus), a genome-scale metabolic model of Lactobacillus acetotolerans: 6 reactions and 1 gene.
The model file names no subsystems; reactions are grouped by the subsystem or pathway that their identifiers have in BiGG, VMH, KEGG or MetaCyc, so a group may be only a fragment of its pathway.

1. Hexanoyl-CoA:acetyl-CoA C-acyltransferase, EC 2.3.1.16
   Acetyl-CoA + Hexanoyl-CoA ⇌ CoA + 3-Oxooctanoyl-CoA  (cytosol)
   Genes: 1600_._12_._peg_._706

2. Octanoyl-CoA:acetyl-CoA C-acyltransferase, EC 2.3.1.16
   Acetyl-CoA + Octanoyl-CoA ⇌ CoA + 3-Oxodecanoyl-CoA  (cytosol)
   Genes: 1600_._12_._peg_._706

3. myristoyl-CoA:acetylCoA C-myristoyltransferase, EC 2.3.1.155, 2.3.1.16
   Acetyl-CoA + Myristoyl-CoA ⇌ CoA + 3-Oxopalmitoyl-CoA  (cytosol)
   Genes: 1600_._12_._peg_._706

4. Decanoyl-CoA:acetyl-CoA C-acyltransferase, EC 2.3.1.16
   Acetyl-CoA + Decanoyl-CoA ⇌ CoA + 3-Oxododecanoyl-CoA  (cytosol)
   Genes: 1600_._12_._peg_._706

5. butanoyl-CoA:acetyl-CoA C-butanoyltransferase, EC 2.3.1.16, 2.3.1.9
   Acetyl-CoA + Butyryl-CoA ⇌ CoA + 3-Oxohexanoyl-CoA  (cytosol)
   Genes: 1600_._12_._peg_._706 or 1600_._12_._peg_._706

6. Lauroyl-CoA:acetyl-CoA C-acyltransferase, EC 2.3.1.16
   Acetyl-CoA + Lauroyl-CoA ⇌ CoA + 3-Oxotetradecanoyl-CoA  (cytosol)
   Genes: 1600_._12_._peg_._706

Subsystem: Fatty acid elongation